Glycerolipid metabolism - Mycoplasmoides gallisepticum R(low)
KEGG pathway mga00561
Organism: Mycoplasmoides gallisepticum R(low) (Prokaryotes > Bacteria > Mycoplasmatota > Mycoplasmoides)
The steps and any description are KEGG's general ones. This genome's genes are matched to them by orthology.
Class: Metabolism > Lipid metabolism

Reactions
- 1-Acyl-sn-glycerol 3-phosphate => Phosphatidate. Phosphatidate + CoA <=> 1-Acyl-sn-glycerol 3-phosphate + Acyl-CoA (R02241, EC 2.3.1.51). Catalysed by 1-acyl-sn-glycerol-3-phosphate acyltransferase: plsC (MGA_0039).
- Glycerol => sn-Glycerol 3-phosphate. ATP + Glycerol <=> ADP + sn-Glycerol 3-phosphate (R00847, EC 2.7.1.30). Catalysed by glycerol kinase: glpK (MGA_0644).
- Acyl phosphate + sn-Glycerol 3-phosphate => 1-Acyl-sn-glycerol 3-phosphate. Acyl phosphate + sn-Glycerol 3-phosphate <=> 1-Acyl-sn-glycerol 3-phosphate + Orthophosphate (R12241, EC 2.3.1.275). Catalysed by acyl phosphate:glycerol-3-phosphate acyltransferase: MGA_0008.
- D-Glyceraldehyde <=> D-Glycerate. D-Glyceraldehyde + NAD+ + H2O <=> D-Glycerate + NADH + H+ (R01752, EC 1.2.1.3). Catalysed by aldehyde dehydrogenase (NAD+): MGA_0590.
- Acyl-[acyl-carrier protein] => Acyl phosphate. Acyl-[acyl-carrier protein] + Orthophosphate <=> Acyl phosphate + Acyl-carrier protein (R12240, EC 2.3.1.274). Catalysed by phosphate acyltransferase: plsX (MGA_0181).
